Vitamin B2 metabolism in Blautia gnavus ERR2221233
Subsystem of AGORA2 Blautia gnavus ERR2221233, a genome-scale metabolic model of Blautia gnavus ERR2221233, version 2.01. It holds 3 reactions and 5 genes.

- ATP + GTP → AMP + Guanosine 3-diphosphate 5-triphosphate + H+ in the cytosol. GTP diphosphokinase (EC 2.7.6.5), encoded by ERR2221233.contigs.RAST.CDS.2588 or (ERR2221233.contigs.RAST.CDS.617 or ERR2221233.contigs.RAST.CDS.881 or ERR2221233.contigs.RAST.CDS.911).
- ATP + Riboflavin → ADP + FMN + H+ in the cytosol. Riboflavin Kinase (EC 2.7.1.26), encoded by ERR2221233.contigs.RAST.CDS.1758 and ERR2221233.contigs.RAST.CDS.1758.
- ATP + FMN + H+ → FAD + Diphosphate in the cytosol. FMN Adenylyltransferase (EC 2.7.7.2), encoded by ERR2221233.contigs.RAST.CDS.1758 and ERR2221233.contigs.RAST.CDS.1758.

Genes: ERR2221233.contigs.RAST.CDS.1758, ERR2221233.contigs.RAST.CDS.2588, ERR2221233.contigs.RAST.CDS.617, ERR2221233.contigs.RAST.CDS.881, ERR2221233.contigs.RAST.CDS.911